A KEGG organism pathway
Organism: Kitasatospora sp. CMC57 (Prokaryotes > Bacteria > Actinomycetota > Kitasatospora)
Projected from a reference pathway through KEGG orthologs, so not all of it need apply to this organism.
Only part of this genome's gene assignments is listed here.

[Reactions]
  Dimethylallyl diphosphate + Isopentenyl diphosphate <=> Diphosphate + Geranyl diphosphate (R01658, EC 2.5.1.1). Catalysed by geranylgeranyl diphosphate synthase, type I: KCMC57_up53310, KCMC57_up53540.
  Geranyl diphosphate + Isopentenyl diphosphate <=> Diphosphate + trans,trans-Farnesyl diphosphate (R02003, EC 2.5.1.10). Catalysed by geranylgeranyl diphosphate synthase, type I: KCMC57_up53310, KCMC57_up53540.
  trans,trans-Farnesyl diphosphate + Isopentenyl diphosphate <=> Diphosphate + Geranylgeranyl diphosphate (R02061, EC 2.5.1.29). Catalysed by geranylgeranyl diphosphate synthase, type I: KCMC57_up53310, KCMC57_up53540.

This pathway is Biosynthesis of various other secondary metabolites - Kitasatospora sp. CMC57.
KEGG pathway kic00997
Class: Metabolism > Biosynthesis of other secondary metabolites
